Pathway: Homologous recombination - Bordetella holmesii 44057
KEGG pathway bhm03440
Organism: Bordetella holmesii 44057 (Prokaryotes > Bacteria > Betaproteobacteria > Bordetella)
Projected from a reference pathway through KEGG orthologs, so not all of it need apply to this organism.
Only part of this genome's gene assignments is listed here.
Class: Genetic Information Processing > Replication and repair

[Genes]
* pnp (D558_3343): polyribonucleotide nucleotidyltransferase [K00962; EC 2.7.7.8]
* ruvC (D558_0306): crossover junction endodeoxyribonuclease RuvC [K01159; EC 3.1.21.10]
* dnaB (D558_2582): replicative DNA helicase [K02314; EC 5.6.2.3]
* dnaG (D558_2169): DNA primase [K02316; EC 2.7.7.101]
* polA (D558_0743): DNA polymerase I [K02335; EC 2.7.7.7]
* D558_2548: DNA polymerase III subunit alpha [K02337; EC 2.7.7.7]
* dnaN (D558_1351): DNA polymerase III subunit beta [K02338; EC 2.7.7.7]
* D558_2311: DNA polymerase III subunit chi [K02339; EC 2.7.7.7]
* holA (D558_0768): DNA polymerase III subunit delta [K02340; EC 2.7.7.7]
* holB (D558_3428): DNA polymerase III subunit delta' [K02341; EC 2.7.7.7]
* D558_0791: DNA polymerase III subunit epsilon [K02342; EC 2.7.7.7]
* dnaQ (D558_2072): DNA polymerase III subunit epsilon [K02342; EC 2.7.7.7]
* dnaX (D558_3079): DNA polymerase III subunit gamma/tau [K02343; EC 2.7.7.7]
* priB (D558_2578): primosomal replication protein N [K02686]
* ssb (D558_1468): single-strand DNA-binding protein [K03111]
* topB (D558_1329): DNA topoisomerase III [K03169; EC 5.6.2.1]
* ruvA (D558_0307): holliday junction DNA helicase RuvA [K03550]
* ruvB (D558_0310): holliday junction DNA helicase RuvB [K03551; EC 5.6.2.4]
* recA (D558_3141): recombination protein RecA [K03553]
* D558_3142: regulatory protein [K03565]
* recO (D558_2305): DNA repair protein RecO (recombination protein O) [K03584]
* recN (D558_0233): DNA repair protein RecN (Recombination protein N) [K03631]
* recQ (D558_0311): ATP-dependent DNA helicase RecQ [K03654; EC 5.6.2.4]
* recG (D558_3611): ATP-dependent DNA helicase RecG [K03655; EC 5.6.2.4]
* priA (D558_1748): primosomal protein N' (replication factor Y) (superfamily II helicase) [K04066; EC 5.6.2.4]
* recR (D558_3082): recombination protein RecR [K06187]
* recJ (D558_3891): single-stranded-DNA-specific exonuclease [K07462; EC 3.1.-.-]
